One subsystem of SRR9220611.asm1 (Gibbons-Lab/2021_microbiome_course_data), a genome-scale metabolic model of an organism or community that the file does not name: 22 reactions and 23 genes.
The model file names no subsystems; reactions are grouped by the subsystem or pathway that their identifiers have in BiGG, VMH, KEGG or MetaCyc, so a group may be only a fragment of its pathway.

- 4-Aminobutanoate [periplasm] + ATP [cytosol] + H2O [cytosol] → 4-Aminobutanoate [cytosol] + ADP [cytosol] + H+ [cytosol] + Phosphate [cytosol]. GABA transport via ABC system  periplasm, encoded by k141_23_32 and k141_37_16 and k141_81_99.
- L-alanine-L-glutamate [periplasm] + ATP [cytosol] + H2O [cytosol] → L-alanine-L-glutamate [cytosol] + ADP [cytosol] + H+ [cytosol] + Phosphate [cytosol]. L Alaninylglutamate  LalaLglu  transport via ABC system  periplasm, encoded by k141_83_147 and k141_83_148 and k141_83_149 and k141_83_150 and k141_83_151.
- L alaninylhistidine [periplasm] + ATP [cytosol] + H2O [cytosol] → ADP [cytosol] + L alaninylhistidine [cytosol] + H+ [cytosol] + Phosphate [cytosol]. L Alaninylhistidine  Ala His  transport via ABC system  periplasm, encoded by k141_83_147 and k141_83_148 and k141_83_149 and k141_83_150 and k141_83_151.
- L alaninylleucine [periplasm] + ATP [cytosol] + H2O [cytosol] → ADP [cytosol] + L alaninylleucine [cytosol] + H+ [cytosol] + Phosphate [cytosol]. L Alaninylleucine  Ala Leu  transport via ABC system  periplasm, encoded by k141_83_147 and k141_83_148 and k141_83_149 and k141_83_150 and k141_83_151.
- L alaninylthreonine [periplasm] + ATP [cytosol] + H2O [cytosol] → ADP [cytosol] + L alaninylthreonine [cytosol] + H+ [cytosol] + Phosphate [cytosol]. L Alaninylthreonine  Ala thr  transport via ABC system  periplasm, encoded by k141_83_147 and k141_83_148 and k141_83_149 and k141_83_150 and k141_83_151.
- L alaninyltryptophan [periplasm] + ATP [cytosol] + H2O [cytosol] → ADP [cytosol] + L alaninyltryptophan [cytosol] + H+ [cytosol] + Phosphate [cytosol]. L Alaninyltryptophan  Ala Trp  transport via ABC system  periplasm, encoded by k141_83_147 and k141_83_148 and k141_83_149 and k141_83_150 and k141_83_151.
- ATP [cytosol] + L-Carnosine [periplasm] + H2O [cytosol] → ADP [cytosol] + L-Carnosine [cytosol] + H+ [cytosol] + Phosphate [cytosol]. Carnosine transport via ABC system  periplasm, encoded by k141_83_147 and k141_83_148 and k141_83_149 and k141_83_150 and k141_83_151.
- ATP [cytosol] + H2O [cytosol] + D Valine [periplasm] → ADP [cytosol] + H+ [cytosol] + Phosphate [cytosol] + D Valine [cytosol]. D valine transport via ABC system  periplasm, encoded by k141_22_76 and k141_22_79 and k141_22_80 and k141_22_81 and k141_22_82.
- ATP [cytosol] + L glycinylglutamine [periplasm] + H2O [cytosol] → ADP [cytosol] + L glycinylglutamine [cytosol] + H+ [cytosol] + Phosphate [cytosol]. L Glycinylglutamine  Gly Gln  transport via ABC system  periplasm, encoded by k141_83_147 and k141_83_148 and k141_83_149 and k141_83_150 and k141_83_151.
- ATP [cytosol] + L glycinylglutamate [periplasm] + H2O [cytosol] → ADP [cytosol] + L glycinylglutamate [cytosol] + H+ [cytosol] + Phosphate [cytosol]. L Glycinylglutamate  Gly Glu  transport via ABC system  periplasm, encoded by k141_83_147 and k141_83_148 and k141_83_149 and k141_83_150 and k141_83_151.
- ATP [cytosol] + Glycylglycine [periplasm] + H2O [cytosol] → ADP [cytosol] + Glycylglycine [cytosol] + H+ [cytosol] + Phosphate [cytosol]. L Glycinilglycine  Gly Gly  transport via ABC system  periplasm, encoded by k141_83_147 and k141_83_148 and k141_83_149 and k141_83_150 and k141_83_151.
- ATP [cytosol] + L Glycinylmethionine [periplasm] + H2O [cytosol] → ADP [cytosol] + L Glycinylmethionine [cytosol] + H+ [cytosol] + Phosphate [cytosol]. L Glycinylmethionine  Gly Met  transport via ABC system  periplasm, encoded by k141_83_147 and k141_83_148 and k141_83_149 and k141_83_150 and k141_83_151.
- ATP [cytosol] + Glycylphenylalanine [periplasm] + H2O [cytosol] → ADP [cytosol] + Glycylphenylalanine [cytosol] + H+ [cytosol] + Phosphate [cytosol]. L Glycinilphenylalanin  Gly Phe  transport via ABC system  periplasm, encoded by k141_83_147 and k141_83_148 and k141_83_149 and k141_83_150 and k141_83_151.
- ATP [cytosol] + L glycinylserine [periplasm] + H2O [cytosol] → ADP [cytosol] + L glycinylserine [cytosol] + H+ [cytosol] + Phosphate [cytosol]. L Glycinylserine  Gly Ser  transport via ABC system  periplasm, encoded by k141_83_147 and k141_83_148 and k141_83_149 and k141_83_150 and k141_83_151.
- ATP [cytosol] + H2O [cytosol] + L histidinylglycine [periplasm] → ADP [cytosol] + H+ [cytosol] + L histidinylglycine [cytosol] + Phosphate [cytosol]. L Histidinylglycine  His Gly  transport via ABC system  periplasm, encoded by k141_83_147 and k141_83_148 and k141_83_149 and k141_83_150 and k141_83_151.
- ATP [cytosol] + H2O [cytosol] + L histidinylhistidine [periplasm] → ADP [cytosol] + H+ [cytosol] + L histidinylhistidine [cytosol] + Phosphate [cytosol]. L Histidinylhistidine  His His  transport via ABC system  periplasm, encoded by k141_83_147 and k141_83_148 and k141_83_149 and k141_83_150 and k141_83_151.
- ATP [cytosol] + H2O [cytosol] + Leucylleucine [periplasm] → ADP [cytosol] + H+ [cytosol] + Leucylleucine [cytosol] + Phosphate [cytosol]. L leucylleucine  leuleu  transport via ABC system  periplasm, encoded by k141_83_147 and k141_83_148 and k141_83_149 and k141_83_150 and k141_83_151.
- ATP [cytosol] + H2O [cytosol] + Phenylacetaldehyde [periplasm] → ADP [cytosol] + H+ [cytosol] + Phenylacetaldehyde [cytosol] + Phosphate [cytosol]. Phenylacetaldehyde transport via ABC system  periplasm, encoded by k141_88_47.
- ATP [cytosol] + H2O [cytosol] + Phenethylamine [periplasm] → ADP [cytosol] + H+ [cytosol] + Phenethylamine [cytosol] + Phosphate [cytosol]. Phenyl ethylamine transport via ABC system  periplasm, encoded by k141_88_47.
- ATP [cytosol] + H2O [cytosol] + Siroheme [periplasm] → ADP [cytosol] + H+ [cytosol] + Phosphate [cytosol] + Siroheme [cytosol]. Siroheme transport via ABC system  periplasm to cytosol, encoded by k141_22_13 and k141_22_14 and k141_22_18.
- ATP [cytosol] + H2O [cytosol] + Urea [periplasm] → ADP [cytosol] + H+ [cytosol] + Phosphate [cytosol] + Urea [cytosol]. Urea transport via ABC system (periplasm), encoded by k141_22_79 and k141_22_81 and k141_22_82. Rhea 32803, 32804; MetaNetX MNXR105155.
- ATP [cytosol] + H2O [cytosol] + Pentanesulfonate [periplasm] → ADP [cytosol] + H+ [cytosol] + Pentanesulfonate [cytosol] + Phosphate [cytosol]. Pentanesulfonate transport via ABC system  periplasm, encoded by (k141_108_126 and k141_108_127 and k141_108_128) or (k141_13_72 and k141_13_74 and k141_13_75). MetaNetX MNXR105297.

Subsystem: Transport, ABC system